Folate Metabolism in an organism or community that the file does not name
Subsystem of MYb416 (Mvgnu/glyclact), a genome-scale metabolic model of an organism or community that the file does not name. It holds 9 reactions and 13 genes.
The model file names no subsystems; reactions are grouped by the subsystem or pathway that their identifiers have in BiGG, VMH, KEGG or MetaCyc, so a group may be only a fragment of its pathway.

- Glycolaldehyde + H2O + NAD+ -> Glycolate + 2 H+ + NADH in the cytosol. Glycolaldehyde dehydrogenase (EC 1.2.1.21), encoded by DNICLGPH_02847 or DNICLGPH_03665 or DNICLGPH_05099. Rhea 20001, 20002; KEGG R01333; MetaNetX MNXR100060.
- 5-Formyltetrahydrofolate + H+ -> H2O + 5,10-Methenyltetrahydrofolate in the cytosol. Aminomethyltransferase (EC 2.1.2.10), encoded by DNICLGPH_01812. Rhea 34767, 34768; KEGG R02300; MetaNetX MNXR99614.
- H2O + 5,10-Methenyltetrahydrofolate <-> 10-Formyltetrahydrofolate + H+ in the cytosol. Methenyltetrahydrofolate cyclohydrolase (EC 1.5.1.15, 3.5.4.9), encoded by DNICLGPH_02059. Rhea 23700, 23701; KEGG R01655; MetaNetX MNXR101748.
- 10-Formyltetrahydrofolate + H2O -> Formate + H+ + 5,6,7,8-Tetrahydrofolate in the cytosol. Formyltetrahydrofolate deformylase (EC 3.5.1.10), encoded by DNICLGPH_05209. Rhea 19833, 19834; KEGG R00944; MetaNetX MNXR99669.
- Glycine + NAD+ + 5,6,7,8-Tetrahydrofolate -> CO2 + 5,10-Methylenetetrahydrofolate + NADH + Ammonium in the cytosol. Glycine Cleavage System (EC 1.4.4.2, 1.8.1.4, 2.1.2.10), encoded by DNICLGPH_01820 and DNICLGPH_01822 and DNICLGPH_01823 and DNICLGPH_04978. Rhea 27758, 27759; KEGG R01221; MetaNetX MNXR100330.
- 5,10-Methylenetetrahydrofolate + NADP+ <-> 5,10-Methenyltetrahydrofolate + NADPH in the cytosol. Methylenetetrahydrofolate dehydrogenase (NADP) (EC 1.5.1.5), encoded by DNICLGPH_02059. Rhea 22812, 22813; KEGG R01220; MetaNetX MNXR101749.
- H2O + 5,10-Methenyltetrahydrofolate -> 5-Formyltetrahydrofolate + H+ in the cytosol. Tetrahydrofolate aminomethyltransferase (EC 2.1.2.10), encoded by DNICLGPH_04362. Rhea 34767, 34768; KEGG R02300; MetaNetX MNXR99614.
- 5,10-Methylenetetrahydrofolate + NAD+ -> 5,10-Methenyltetrahydrofolate + NADH in the cytosol. Methylenetetrahydrofolate dehydrogenase  NAD (EC 1.5.1.15), encoded by DNICLGPH_03779. Rhea 22892, 22893; KEGG R01218; MetaNetX MNXR101750.
- 2 H+ + 5,10-Methylenetetrahydrofolate + NADH -> 5-Methyltetrahydrofolate + NAD+ in the cytosol. 5,10-methylenetetrahydrofolate reductase (NADH) (EC 1.5.1.20), encoded by DNICLGPH_01191. Rhea 19821, 19822; KEGG R07168; MetaNetX MNXR101751.